One subsystem of Path2Models BMID000000140391, a genome-scale metabolic model of Hippea maritima (strain ATCC 700847 / DSM 10411 / MH2): 12 reactions and 20 genes.
The model assigns no subsystems; reactions are grouped by the KEGG pathway of their KEGG reaction, so a group may be only a fragment of its pathway. Arrows are two-way because the pipeline did not curate directions.

1. CDP-diacylglycerol:L-serine 3-phosphatidyltransferase, EC 2.7.8.8
   H(+) + CMP + 3-sn-phosphatidyl-L-serine ⇌ a CDP-diacylglycerol + L-serine  (intracellular)
   Genes: Hipma_0711 or MetaCyc_GHVE_737_MONOMER
   KEGG R01800

2. CTP:phosphatidate cytidyltransferase, EC 2.7.7.41
   H(+) + diphosphate(3-) + a CDP-diacylglycerol ⇌ H(+) + a 1,2-diacylglycerol-3-phosphate + CTP(3-)  (intracellular)
   Genes: Hipma_1507 or MetaCyc_GHVE_1564_MONOMER
   KEGG R01799

3. acyl-CoA:1-acyl-sn-glycerol-3-phosphate 2-O-acyltransferase, EC 2.3.1.51
   a 1,2-diacylglycerol-3-phosphate + CoA ⇌ 1-acyl-sn-glycerol 3-phosphate + acyl-CoA  (intracellular)
   Genes: Hipma_1303 or MetaCyc_GHVE_1346_MONOMER
   KEGG R02241

4. acyl-CoA:sn-glycerol-3-phosphate 1-O-acyltransferase, EC 2.3.1.15
   CoA + 1-acyl-sn-glycerol 3-phosphate ⇌ acyl-CoA + sn-glycerol 3-phosphate(2-)  (intracellular)
   Genes: Hipma_0979 or Hipma_1216 or MetaCyc_GHVE_1011_MONOMER
   KEGG R00851

5. sn-Glycerol-3-phosphate:NAD+ 2-oxidoreductase, EC 1.1.1.261, 1.1.1.8, 1.1.1.94
   H(+) + NADH(2-) + glycerone phosphate ⇌ sn-glycerol 3-phosphate(2-) + NAD(+)  (intracellular)
   Genes: Hipma_0867
   KEGG R00842

6. sn-Glycerol-3-phosphate:NADP+ 2-oxidoreductase, EC 1.1.1.261, 1.1.1.94
   H(+) + NADPH + glycerone phosphate ⇌ NADP(+) + sn-glycerol 3-phosphate(2-)  (intracellular)
   Genes: Hipma_0867 or MetaCyc_GHVE_898_MONOMER
   KEGG R00844

7. Phosphatidylglycerophosphate phosphohydrolase, EC 3.1.3.27
   H2O + 3-(3-sn-phosphatidyl)-sn-glycerol 1-phosphate ⇌ sn-glycerol 3-phosphate(2-) + phosphate  (intracellular)
   Genes: Hipma_0245 or MetaCyc_GHVE_250_MONOMER
   KEGG R02029

8. CDP-diacylglycerol:sn-glycerol-3-phosphate 3-phosphatidyltransferase, EC 2.7.8.5
   H(+) + CMP + 3-(3-sn-phosphatidyl)-sn-glycerol 1-phosphate ⇌ a CDP-diacylglycerol + sn-glycerol 3-phosphate(2-)  (intracellular)
   Genes: Hipma_0931 or Hipma_1501 or MetaCyc_GHVE_1558_MONOMER
   KEGG R01801

9. Phosphatidylcholine phosphatidohydrolase, EC 3.1.4.4
   H(+) + a 1,2-diacylglycerol-3-phosphate + choline ⇌ a 1,2-diacyl-sn-glycero-3-phosphocholine + H2O  (intracellular)
   Genes: MetaCyc_GHVE_959_MONOMER
   KEGG R01310

10. ATP:1,2-diacylglycerol 3-phosphotransferase, EC 2.7.1.107
   H(+) + a 1,2-diacylglycerol-3-phosphate + ADP ⇌ ATP + 1,2-diacyl-sn-glycerol  (intracellular)
   Genes: MetaCyc_GHVE_173_MONOMER
   KEGG R02240

11. L-1-phosphatidylethanolamine:L-serine phosphatidyltransferase, EC 2.7.8.29
   ethanolamine + 3-sn-phosphatidyl-L-serine ⇌ sn-glycero-3-phosphoethanolamine zwitterion + L-serine  (intracellular)
   Genes: Hipma_0710
   KEGG R07376

12. Phsophatidyl-L-serine carboxy-lyase, EC 4.1.1.65
   H(+) + 3-sn-phosphatidyl-L-serine ⇌ CO(2) + sn-glycero-3-phosphoethanolamine zwitterion  (intracellular)
   Genes: Hipma_0710 or MetaCyc_GHVE_736_MONOMER
   KEGG R02055

Genes: Hipma_0711, MetaCyc_GHVE_737_MONOMER, Hipma_1303, MetaCyc_GHVE_1346_MONOMER, Hipma_0979, Hipma_1216, MetaCyc_GHVE_1011_MONOMER, Hipma_0867, MetaCyc_GHVE_898_MONOMER, Hipma_0245, MetaCyc_GHVE_250_MONOMER, Hipma_1507, MetaCyc_GHVE_1564_MONOMER, Hipma_0710, MetaCyc_GHVE_736_MONOMER, Hipma_0931, Hipma_1501, MetaCyc_GHVE_1558_MONOMER, MetaCyc_GHVE_959_MONOMER, MetaCyc_GHVE_173_MONOMER

Subsystem: Glycerophospholipid metabolism